pheomelanin biosynthesis in Phytophthora infestans
Subsystem of phaeogem Phytophthora infestans, a genome-scale metabolic model of Phytophthora infestans. It holds 7 reactions and 14 genes.

1. L-Tyrosine,L-dopa:oxygen oxidoreductase (MONOPHENOL-MONOOXYGENASE-RXN)
   L-tyrosine + dioxygen → dopaquinone + H2O  (cytosol)
   Genes: (PITG_16667T0 and PITG_20902T0 and PITG_03172T0) or (PITG_20904T0) or (PITG_09759T0) or (PITG_04324T0) or (PITG_08798T0) or (PITG_22861T0) or (PITG_08177T0) or (PITG_20255T0) or (PITG_20094T0) or (PITG_05533T0) or (PITG_08799T0) or (PITG_22862T0)

2. R08848 (RXN-14185)
   dopaquinone + L-cysteine → 5-S-cysteinyldopa  (cytosol)

3. RXN-18895
   5-S-cysteinyldopa + dopaquinone → 5-S-cysteinyldopaquinone + L-dopa  (cytosol)

4. RXN-18896
   5-S-cysteinyldopaquinone → 7-[(2S)-2-amino-2-carboxylatoethyl]-5-hydroxy-2H-1,4-benzothiazine-3-carboxylate + H2O + H+  (cytosol)

5. RXN-18894
   2-S-cysteinyldopa + dopaquinone → 2-S-cysteinyldopaquinone + L-dopa  (cytosol)

6. RXN-18897
   2-S-cysteinyldopaquinone → 8-[(2S)-2-amino-2-carboxylatoethyl]-5-hydroxy-2H-1,4-benzothiazine-3-carboxylate + H2O + H+  (cytosol)

7. RXN-18899
   dopaquinone + L-cysteine → 2-S-cysteinyldopa  (cytosol)